AGORA2 Escherichia coli DEC2E: Unassigned
Organism: Escherichia coli DEC2E
5 reactions and 8 genes.

1. Propanoate:CoA ligase (AMP-forming) irreversible
   ATP + proton + Propionate -> Propinol adenylate + Diphosphate  (cytosol)
   Genes: BD19_RS01885 or WP_000078221.1

2. Propinol Adenylate:Coa Ligase (AMP-Forming) Ec:6.2.1.17 Ec:6.2.1.1
   Propinol adenylate + Coenzyme A <-> AMP + proton + Propanoyl-CoA  (cytosol)
   Genes: BD19_RS01885 or WP_000078221.1

3. ATP:(R)-Glycerate 3-Phosphotransferase Ec:2.7.1.31
   ATP + D-glycerate -> 3-Phospho-D-glycerate + ADP + proton  (cytosol)
   Genes: (WP_001339221.1 or BD19_RS21215) or (WP_001339630.1 or BD19_RS15745 or BD19_RS11130)

4. Isocitrate:NADP+ Oxidoreductase (Decarboxylating) Ec:1.1.1.42
   Isocitrate + Nicotinamide adenine dinucleotide phosphate <-> oxalatosuccinate(3-) + proton + Nicotinamide adenine dinucleotide phosphate - reduced  (cytosol)
   Genes: BD19_RS17845

5. Oxalosuccinate:NADP+ Oxidoreductase (Decarboxylating) Ec:1.1.1.42
   oxalatosuccinate(3-) + proton -> 2-Oxoglutarate + Carbon dioxide  (cytosol)
   Genes: BD19_RS17845